Organism: Saccharomyces cerevisiae
Category: Metabolic

Description:
The biosynthesis of cardiolipin (CL) begins in the endoplasmic reticulum. Glycerone phosphate interacts with an NADPH resulting in the release of NADP and glycerol 3-phosphate. Glycerol 3-phosphate reacts with glycerol-3-phosphate O-acyltransferase resulting in the release of 1-acyl-sn-glycerol 3-phosphate (lysophosphatidic acid or LysoPA). The resulting compound reacts with an acyl-CoA via lysophosphatidate acyltransferase, resulting in the release of a phosphatidic acid (PA or 1,2-diacyl-sn-glycerol 3-phosphate). Phosphatidic acid is transported to the mitochondrial outer membrane. Once in, it gets transported into the mitochondrial inner membrane. The phosphatidic acid reacts with cytidine triphosphate through a phosphatidate cytidyltransferase resulting in the release of a CDP-diacylglycerol (CDP-DG). The resulting compound reacts with a glycerol 3-phosphate through a CDP-diacylglycerol-glycerol-3-phosphate 3-phosphatidyltransferase resulting in the release of cytidine monophosphate and phosphatidylglycerophosphate (PGP). PGP reacts with phosphatidylglycerophosphatase GEP4 resulting in the release of phosphatidylglycerol (PG). PG reacts with a CDP-DG through a cardiolipin synthase resulting in the release of CL and cytidine monophosphate. Cardiolipin remodelling begins with the removal of an acyl chain to form 1-monolysocardiolipin (1-MLCL) via the lipase Cld1p. This is followed by the enzyme Taz1p transferring an acyl chain from a phospholipid (e.g. phosphatidylcholine) to reform cardiolipin.

Steps:
1. Hydrogen Ion + Glycerone phosphate + NADPH => NADP + Glycerol 3-phosphate
2. (2E)-Hexadecenoyl-CoA + Glycerol 3-phosphate => Coenzyme A + 1-palmitoylglycerol 3-phosphate; catalyst: Glycerol-3-phosphate O-acyltransferase (GPT2, SCT1)
3. Palmityl-CoA + 1-palmitoylglycerol 3-phosphate => Coenzyme A + PA(14:0/14:0); catalyst: oleoyl-CoA: lysophosphatidate acyltransferase (LOA1, ALE1, TGL4, SLC1, TGL5)
4. Transport: PA(14:0/14:0) [Mitochondrial Outer Membrane] => PA(14:0/14:0) [Inner Membrane]; transporter: Ups1/Mdm35p heterodimer (UPS1, MDM35)
5. Transport: PA(14:0/14:0) [Endoplasmic Reticulum] => PA(14:0/14:0) [Mitochondrial Outer Membrane]; transporter: ERMES COMPLEX (MMM1, MDM12, MDM10, MDM34)
6. PA(14:0/14:0) + Cytidine triphosphate + Hydrogen Ion => CDP-DG(14:0/14:0) + Pyrophosphate; catalyst: Phosphatidate cytidylyltransferase (CDS1, TAM41); EC 2.7.7.41
7. CDP-DG(14:0/14:0) + Glycerol 3-phosphate => Cytidine monophosphate + Hydrogen Ion + PGP(14:0/14:0); catalyst: CDP-diacylglycerol--glycerol-3-phosphate 3-phosphatidyltransferase (PGS1); EC 2.7.8.5
8. Water + PGP(14:0/14:0) => PG(14:0/14:0) + Phosphate; catalyst: Phosphatidylglycerophosphatase GEP4, mitochondrial (GEP4); EC 3.1.3.27
9. CDP-DG(18:1(9Z)/24:1(9Z)) + PG(14:0/14:0) => Cytidine monophosphate + Hydrogen Ion + CL(14:0/14:0/18:1(9Z)/24:1(9Z)); catalyst: Cardiolipin synthase (CMP-forming) (CRD1); EC 2.7.8.41
10. CL(14:0/14:0/18:1(9Z)/24:1(9Z)) => CL(14:0/14:0/18:1(9Z)/24:1(9Z)) (the change is not specified)
11. CL(14:0/14:0/18:1(9Z)/24:1(9Z)) => 1-MLCL(0:0/14:0/14:0/18:1(9Z)); catalyst: lipase Cldp1 (CENPK1137D_3078)
12. 1-MLCL(0:0/14:0/14:0/18:1(9Z)) => 2-MLCL(14:0/14:0/18:1(9Z)/0:0)
13. 2-MLCL(14:0/14:0/18:1(9Z)/0:0) => 2-MLCL(14:0/14:0/18:1(9Z)/0:0) (the change is not specified)
14. 2-MLCL(14:0/14:0/18:1(9Z)/0:0) => CL(14:0/14:0/18:1(9Z)/24:1(9Z)); catalyst: transacylase Taz1p (CENPK1137D_1833)

Proteins:
Glycerol-3-phosphate O-acyltransferase 2 (GPT2, P36148); Glycerol-3-phosphate O-acyltransferase 1 (SCT1, P32784); acyl-CoA:lyso-phospholipid acyltransferase (ALE1, Q08548); Probable 1-acyl-sn-glycerol-3-phosphate acyltransferase (SLC1, P33333); Lipase 4 (TGL4, P36165); Lysophosphatidic acid:oleoyl-CoA acyltransferase 1 (LOA1, Q06508); Lipase 5 (TGL5, Q12043); CDP-diacylglycerol--glycerol-3-phosphate 3-phosphatidyltransferase (PGS1, P25578); Phosphatidate cytidylyltransferase, mitochondrial (TAM41, P53230); Phosphatidylglycerophosphatase GEP4, mitochondrial (GEP4, P38812); Protein UPS1, mitochondrial (UPS1, Q05776); Mitochondrial distribution and morphology protein 34 (MDM34, P53083); Phosphatidate cytidylyltransferase (CDS1, P38221); Mitochondrial distribution and morphology protein 35 (MDM35, O60200); Maintenance of mitochondrial morphology protein 1 (MMM1, P41800); Mitochondrial distribution and morphology protein 10 (MDM10, P18409); Mitochondrial distribution and morphology protein 12 (MDM12, Q92328); Cardiolipin synthase (CMP-forming) (CRD1, Q07560); lipase Cldp1 (CENPK1137D_3078, N1P9W4); transacylase Taz1p (CENPK1137D_1833, N1NWI7)

Metabolites:
(2E)-Hexadecenoyl-CoA; 1-MLCL(0:0/14:0/14:0/18:1(9Z)); 1-palmitoylglycerol 3-phosphate; 2-MLCL(14:0/14:0/18:1(9Z)/0:0); CDP-DG(14:0/14:0); CDP-DG(18:1(9Z)/24:1(9Z)); CL(14:0/14:0/18:1(9Z)/24:1(9Z)); Coenzyme A; Cytidine monophosphate; Cytidine triphosphate; Glycerol 3-phosphate; Glycerone phosphate; Hydrogen Ion; NADP; NADPH; PA(14:0/14:0); PG(14:0/14:0); PGP(14:0/14:0); Palmityl-CoA; Phosphate; Pyrophosphate; Water

Pathway: Cardiolipin Biosynthesis CL(14:0/14:0/18:1(9Z)/24:1(9Z)) (SMP0007386, PW008244)